One subsystem of Enterobacter-Hormaechei (paromita98/RECONSTRUCTION-OF-GENOME-SCALE-METABOLIC-MODEL), a genome-scale metabolic model of Enterobacter hormaechei: 11 reactions and 6 genes.

1. glycine:oxygen oxidoreductase (deaminating), EC 1.4.3.3
   H2O + O2 + Glycine → H2O2 + Glyoxalate + NH3  (cytosol)

2. D-alanine:oxygen oxidoreductase (deaminating), EC 1.4.3.3
   H2O + O2 + D-Alanine → Pyruvate + H2O2 + NH3  (cytosol)

3. 1-Deoxy-D-xylulose-5-phosphate pyruvate-lyase (carboxylating), EC 2.2.1.7, 4.1.3.37
   H+ + Pyruvate + Glyceraldehyde3-phosphate → CO2 + 1-deoxy-D-xylulose5-phosphate  (cytosol)
   Genes: NZ_CP035385_1_1009373_1007505

4. thiazole synthase, EC 2.8.1.10
   1-deoxy-D-xylulose5-phosphate + Iminoglycine + C-terminal Gly-NH-CH(2)-C(O)SH residue → 2 H2O + (2R,5Z)-4-methyl-5-[2-(phosphonatooxy)ethylidene]-2,5-dihydro-1,3-thiazole-2-carboxylate + C-terminal Gly-Gly residue  (cytosol)
   Genes: NZ_CP035385_1_262930_262166

5. 2-(2-carboxy-4-methylthiazol-5-yl)ethyl phosphate isomerase, EC 5.3.99.10
   (2R,5Z)-4-methyl-5-[2-(phosphonatooxy)ethylidene]-2,5-dihydro-1,3-thiazole-2-carboxylate → 2-(2-Carboxy-4-methylthiazol-5-yl)ethyl phosphate  (cytosol)

6. ATP:[ThiS] adenylyltransferase, EC 2.7.7.73
   ATP + C-terminal Gly-Gly residue → PPi + Adenylated-ThiS-Proteins  (cytosol)
   Genes: NZ_CP035385_1_263871_263125

7. RXN-9788, EC 2.8.1.7
   2 Reducedferredoxin + a ThiI persulfide + Adenylated-ThiS-Proteins → AMP + 2 Oxidizedferredoxin + a [ThiI sulfur-carrier protein]-L-cysteine + C-terminal Gly-NH-CH(2)-C(O)SH residue  (cytosol)
   Genes: NZ_CP035385_1_1994498_1995715 or NZ_CP035385_1_3483196_3481985 or NZ_CP035385_1_3742991_3744181

8. RXN-9787, EC 2.8.1.7
   L-Cysteine + a [ThiI sulfur-carrier protein]-L-cysteine → L-Alanine + a ThiI persulfide  (cytosol)
   Genes: NZ_CP035385_1_1994498_1995715 or NZ_CP035385_1_3483196_3481985 or NZ_CP035385_1_3742991_3744181

9. sarcosine:oxygen oxidoreductase (deaminating), EC 1.4.3.3, 1.4.3.19
   H2O + O2 + Sarcosine → H2O2 + Glyoxalate + Methanamine  (cytosol)

10. N-ethylglycine:oxygen oxidoreductase (deaminating), EC 1.4.3.3, 1.4.3.19
   H2O + O2 + N-Ethylglycine → H2O2 + Glyoxalate + Ethylamine  (cytosol)

11. glycine oxidase, EC 1.4.3.3, 1.4.3.19
   O2 + Glycine → H+ + H2O2 + Iminoglycine  (cytosol)

Genes: NZ_CP035385_1_1009373_1007505, NZ_CP035385_1_1994498_1995715, NZ_CP035385_1_3483196_3481985, NZ_CP035385_1_3742991_3744181, NZ_CP035385_1_263871_263125, NZ_CP035385_1_262930_262166

Subsystem: thiazole component of thiamine diphosphate biosynthesis II